Sphingolipid metabolism - Nocardioides sp. QY071
KEGG pathway nocq00600
Organism: Nocardioides sp. QY071 (Prokaryotes > Bacteria > Actinomycetota > Nocardioides)
Genes are placed on KEGG's reference pathway by orthology. The organism may not use every step.
Only part of this genome's gene assignments is listed here.
Class: Metabolism > Lipid metabolism

[Reactions]
  N-Acylsphingosine => Sphingosine. N-Acylsphingosine + H2O <=> Fatty acid + Sphingosine (R01494, EC 3.5.1.23). Catalysed by neutral ceramidase: QI633_20045.
  Dihydroceramide => Sphinganine. Dihydroceramide + H2O <=> Fatty acid + Sphinganine (R06518, EC 3.5.1.23). Catalysed by neutral ceramidase: QI633_20045.
  Phytoceramide => Phytosphingosine. Phytoceramide + H2O <=> Fatty acid + Phytosphingosine (R06528, EC 3.5.1.23). Catalysed by neutral ceramidase: QI633_20045.
